# phospholipid biosynthesis (CL(16:1(9Z)/10:0/14:0/14:0)) (PW001954)

Organism: Escherichia coli K-12 MG1655
Source: ECMDB

## Proteins
1-acyl-sn-glycerol-3-phosphate acyltransferase (plsC, b3018, P26647); Acyl carrier protein (acpP, b1094, P0A6A8); CDP-diacylglycerol--glycerol-3-phosphate 3-phosphatidyltransferase (pgsA, b1912, P0ABF8); CDP-diacylglycerol--serine O-phosphatidyltransferase (pssA, b2585, P23830); Cardiolipin synthase C (clsC, b1046, P75919); Glycerol-3-phosphate acyltransferase (plsB, b4041, P0A7A7); Glycerol-3-phosphate dehydrogenase [NAD(P)+] (gpsA, b3608, P0A6S7); Phosphatidate cytidylyltransferase (cdsA, b0175, P0ABG1); Phosphatidylglycerophosphatase A (pgpA, b0418, P18200); Phosphatidylglycerophosphatase B (pgpB, b1278, P0A924); Phosphatidylserine decarboxylase proenzyme (psd, b4160, P0A8K1)

## Metabolites
CDP-DG(19:1(9Z)/18:1(9Z)); CL(16:1(9Z)/10:0/14:0/14:0); Carbon dioxide; Coenzyme A; Cytidine monophosphate; Cytidine triphosphate; DG(19:1(9Z)/18:1(9Z)/0:0); Dihydroxyacetone phosphate; Ethanolamine; Glycerol 3-phosphate; Hydrogen ion; L-Serine; LPA(18:1(9Z)/0:0); NADP; NADPH; Octadecenoyl-CoA (N-C18:1CoA); PE(16:1(9Z)/10:0); PG(10:0(3-OH)/14:0(3-OH)); PG(14:0(3-OH)/14:0); PG(14:0/14:0); PGP(10:0(3-OH)/14:0(3-OH)); PGP(14:0(3-OH)/14:0); PGP(18:1(9Z)/18:1(9Z)); PS(16:1(9Z)/10:0); PS(19:iso/18:1(9Z)); Phosphate; Pyrophosphate; Stearoyl-CoA; Water

## Reactions of these enzymes among the pathway's metabolites
1. Dihydroxyacetone phosphate + Hydrogen Ion + NADPH => NADP + Glycerol 3-phosphate; enzyme: Glycerol-3-phosphate dehydrogenase [NAD(P)+] (gpsA)
2. DG(19:1(9Z)/18:1(9Z)/0:0) + Hydrogen Ion + Cytidine triphosphate => Pyrophosphate + CDP-DG(19:1(9Z)/18:1(9Z)); enzyme: Phosphatidate cytidylyltransferase (cdsA)
3. CDP-DG(19:1(9Z)/18:1(9Z)) + Glycerol 3-phosphate => Hydrogen Ion + Cytidine monophosphate + PGP(18:1(9Z)/18:1(9Z)); enzyme: CDP-diacylglycerol--glycerol-3-phosphate 3-phosphatidyltransferase (pgsA)
4. 2 PGP(10:0(3-OH)/14:0(3-OH)) + Water => 2 PG(10:0(3-OH)/14:0(3-OH)) + Phosphate; enzyme: Phosphatidylglycerophosphatase A (pgpA), Phosphatidylglycerophosphatase B (pgpB)
5. 2 PGP(14:0(3-OH)/14:0) + Water => 2 PG(14:0(3-OH)/14:0) + Phosphate; enzyme: Phosphatidylglycerophosphatase A (pgpA), Phosphatidylglycerophosphatase B (pgpB)
6. PS(16:1(9Z)/10:0) + Hydrogen Ion => PE(16:1(9Z)/10:0) + Carbon dioxide; enzyme: Phosphatidylserine decarboxylase proenzyme (psd)
7. PE(16:1(9Z)/10:0) + PG(14:0/14:0) => Ethanolamine + CL(16:1(9Z)/10:0/14:0/14:0); enzyme: Cardiolipin synthase C (clsC)